Organism: Mus musculus
Category: Metabolite Pathway / Metabolic
Propagated by homology from SMP0034744

Description:
A triglyceride (TG, triacylglycerol, TAG, or triacylglyceride) is an ester derived from glycerol and three fatty acids. Triglycerides are the main constituents of body fat in humans and other animals, as well as vegetable fat. They are also present in the blood to enable the bidirectional transference of adipose fat and blood glucose from the liver, and are a major component of human skin oils (Wikipedia). De novo biosynthesis of triglycerides is also known as the phosphatidic acid pathway, and it is mainly associated with the liver and adipose tissue. All membrane-localized enzymes are coloured dark green in the image. First, dihydroxyacetone phosphate (or glycerone phosphate) from glycolysis is used by the cytosolic enzyme glycerol-3-phosphate dehydrogenase [NAD(+)] to synthesize sn-glycerol 3-phosphate. Second, the mitochondrial outer membrane enzyme glycerol-3-phosphate acyltransferase esterifies an acyl-group to the sn-1 position of sn-glycerol 3-phosphate to form 1-acyl-sn-glycerol 3-phosphate (lysophosphatidic acid or LPA). The next three steps are localized to the endoplasmic reticulum membrane. The enzyme 1-acyl-sn-glycerol-3-phosphate acyltransferase converts LPA into phosphatidic acid (1,2-diacyl-sn-glycerol 3-phosphate) by esterifying an acyl-group to the sn-2 position of the glycerol backbone. Next, magnesium-dependent phosphatidate phosphatase catalyzes the conversion of phosphatidic acid into diacylglycerol. Last, the enzyme diacylglycerol O-acyltransferase synthesizes triacylglycerol from diacylglycerol and a fatty acyl-CoA.

Proteins:
Diacylglycerol O-acyltransferase 1 (Dgat1, Q9Z2A7); Glycerol-3-phosphate acyltransferase 1, mitochondrial (Gpam, Q61586); Phosphatidate phosphatase LPIN1 (Lpin1, Q91ZP3); 1-acyl-sn-glycerol-3-phosphate acyltransferase beta (Agpat2, Q8K3K7); Glycerol-3-phosphate dehydrogenase [NAD(+)], cytoplasmic (Gpd1, P13707)

Metabolites:
Adrenoyl-CoA; Coenzyme A; DG(20:2(11Z,14Z)/20:5(5Z,8Z,11Z,14Z,17Z)/0:0); Dihydroxyacetone phosphate; Eicosadienoyl-CoA; Eicosapentaenoyl-CoA; Glycerol 3-phosphate; Hydrogen Ion; LPA(20:2(11Z,14Z)/0:0); NAD; NADH; PA(20:2(11Z,14Z)/20:5(5Z,8Z,11Z,14Z,17Z)); Phosphate; TG(20:2(11Z,14Z)/20:5(5Z,8Z,11Z,14Z,17Z)/22:4(7Z,10Z,13Z,16Z)); Water

Reactions and transport:
1. NADH + Dihydroxyacetone phosphate + Hydrogen Ion => NAD + Glycerol 3-phosphate; catalysed by Glycerol-3-phosphate dehydrogenase [NAD(+)], cytoplasmic (Gpd1)
2. Eicosadienoyl-CoA + Glycerol 3-phosphate => Coenzyme A + LPA(20:2(11Z,14Z)/0:0); catalysed by Glycerol-3-phosphate acyltransferase 1, mitochondrial (Gpam)
3. Transport: LPA(20:2(11Z,14Z)/0:0) [Mitochondrial Outer Membrane] => LPA(20:2(11Z,14Z)/0:0) [Endoplasmic Reticulum Membrane]
4. Eicosapentaenoyl-CoA + LPA(20:2(11Z,14Z)/0:0) => Coenzyme A + PA(20:2(11Z,14Z)/20:5(5Z,8Z,11Z,14Z,17Z)); catalysed by 1-acyl-sn-glycerol-3-phosphate acyltransferase beta (Agpat2)
5. Water + PA(20:2(11Z,14Z)/20:5(5Z,8Z,11Z,14Z,17Z)) => DG(20:2(11Z,14Z)/20:5(5Z,8Z,11Z,14Z,17Z)/0:0) + Phosphate; catalysed by Phosphatidate phosphatase LPIN1 (Lpin1)
6. DG(20:2(11Z,14Z)/20:5(5Z,8Z,11Z,14Z,17Z)/0:0) + Adrenoyl-CoA => Coenzyme A + TG(20:2(11Z,14Z)/20:5(5Z,8Z,11Z,14Z,17Z)/22:4(7Z,10Z,13Z,16Z)); catalysed by Diacylglycerol O-acyltransferase 1 (Dgat1)

Linked pathways:
Glycolysis via Dihydroxyacetone phosphate

References:
PMID 8944226, PMID 3027100, PMID 3755721, PMID 3015943, PMID 11792863, PMID 11138012, PMID 16141072

Pathway: De Novo Triacylglycerol Biosynthesis TG(20:2(11Z,14Z)/20:5(5Z,8Z,11Z,14Z,17Z)/22:4(7Z,10Z,13Z,16Z)) (SMP0067793, PW068803)